One subsystem of Path2Models BMID000000140298, a genome-scale metabolic model of Bartonella tribocorum (strain CIP 105476 / IBS 506): 1 reaction and 1 gene.
The model assigns no subsystems; reactions are grouped by the KEGG pathway of their KEGG reaction, so a group may be only a fragment of its pathway. Arrows are two-way because the pipeline did not curate directions.

1. sedoheptulose-7-phosphate:D-glyceraldehyde-3-phosphate glycolaldehydetransferase, EC 2.2.1.-, 2.2.1.1
   sedoheptulose 7-phosphate(2-) + 1-deoxy-1-imino-D-erythrose 4-phosphate <-> 3-amino-3-deoxy-D-fructose 6-phosphate + D-ribose 5-phosphate  (intracellular)
   Genes: Btr_2422

Subsystem: Biosynthesis of ansamycins